Valine, leucine, and isoleucine metabolism in an organism or community that the file does not name
Subsystem of SRR9219929.asm1 (Gibbons-Lab/2021_microbiome_course_data), a genome-scale metabolic model of an organism or community that the file does not name. It holds 19 reactions and 18 genes.
The model file names no subsystems; reactions are grouped by the subsystem or pathway that their identifiers have in BiGG, VMH, KEGG or MetaCyc, so a group may be only a fragment of its pathway.

- H+ + 2 Pyruvate -> (S)-2-Acetolactate + CO2 in the cytosol. Acetolactate synthase (EC 2.2.1.6), encoded by k141_168_14 or k141_208_2 or k141_271_56 or k141_27_42 or (k141_168_14 and k141_208_2) or (k141_208_2 and k141_27_42).
- (R)-2,3-Dihydroxy-3-methylbutanoate + NADP+ <-> (S)-2-Acetolactate + H+ + NADPH in the cytosol. Ketol-acid reductoisomerase (2,3-dihydroxy-3-methylbutanoate) (EC 1.1.1.383, 1.1.1.86), encoded by k141_208_1.
- (R)-2,3-Dihydroxy-3-methylbutanoate -> 3-Methyl-2-oxobutanoate + H2O in the cytosol. Dihydroxy-acid dehydratase (2,3-dihydroxy-3-methylbutanoate) (EC 4.2.1.9), encoded by k141_168_13.
- 3-Methyl-2-oxobutanoate + Acetyl-CoA + H2O -> 3-Carboxy-3-hydroxy-4-methylpentanoate + CoA + H+ in the cytosol. 2-isopropylmalate synthase (EC 2.3.3.13), encoded by k141_246_6.
- 2-Isopropylmaleate + H2O <-> 3-Carboxy-3-hydroxy-4-methylpentanoate in the cytosol. 2-isopropylmalate hydratase (EC 4.2.1.33), encoded by k141_402_16 or k141_402_18 or k141_402_19 or (k141_402_16 and k141_402_17) or (k141_402_16 and k141_402_19) or (k141_402_17 and k141_402_18) or (k141_402_18 and k141_402_19).
- 2-Oxoglutarate + L-Valine <-> 3-Methyl-2-oxobutanoate + L-Glutamate in the cytosol. Valine transaminase (EC 2.6.1.42, 2.6.1.6), encoded by k141_306_45.
- 2-Oxoglutarate + L-Isoleucine <-> (S)-3-Methyl-2-oxopentanoate + L-Glutamate in the cytosol. Isoleucine transaminase (EC 2.6.1.42), encoded by k141_306_45.
- 2-Oxoglutarate + L-Leucine <-> 4-Methyl-2-oxopentanoate + L-Glutamate in the cytosol. Leucine transaminase (EC 2.6.1.42, 2.6.1.6, 2.6.1.67), encoded by k141_306_45.
- 2 methylbutyraldehyde + NADH <-> H+ + Isobutanol + NAD+ in the cytosol. IBHH, encoded by k141_300_18 or k141_315_1.
- 3-Carboxy-2-hydroxy-4-methylpentanoate + NAD+ -> 3-Carboxy-4-methyl-2-oxopentanoate + H+ + NADH in the cytosol. 3-isopropylmalate dehydrogenase (EC 1.1.1.85), encoded by k141_168_12.
- 3-Carboxy-4-methyl-2-oxopentanoate + H+ -> 4-Methyl-2-oxopentanoate + CO2 in the cytosol. 2-Oxo-4-methyl-3-carboxypentanoate decarboxylation (EC 1.1.1.85), encoded by k141_168_12 (can also be spontaneous).
- 3-Carboxy-2-hydroxy-4-methylpentanoate <-> 2-Isopropylmaleate + H2O in the cytosol. 3-isopropylmalate dehydratase (EC 4.2.1.33), encoded by k141_402_16 or k141_402_18 or k141_402_19 or (k141_402_16 and k141_402_17) or (k141_402_16 and k141_402_19) or (k141_402_17 and k141_402_18) or (k141_402_18 and k141_402_19).
- 3-Methylbutanoic acid + ATP + CoA -> AMP + Isovaleryl-CoA + Diphosphate in the cytosol. Isovaleryl CoA synthetase, no gene assigned.
- 2-Methyl-3-oxopropanoate + CoA + NAD+ -> CO2 + NADH + Propanoyl-CoA in the cytosol. Methylmalonate semialdehyde dehydrogenase (EC 1.2.1.27), encoded by k141_196_14.
- L-Threonine -> 2-Oxobutanoate + Ammonium in the cytosol. L-threonine deaminase (EC 4.3.1.19), encoded by k141_208_2 or k141_27_33 or k141_27_42 or k141_328_8.
- 2-Oxobutanoate + H+ + Pyruvate -> (S)-2-Aceto-2-hydroxybutanoate + CO2 in the cytosol. 2-aceto-2-hydroxybutanoate synthase (EC 2.2.1.6), encoded by k141_168_14 or k141_208_2 or k141_271_56 or (k141_168_14 and k141_208_2) or (k141_208_2 and k141_27_42).
- (S)-2-Aceto-2-hydroxybutanoate + H+ + NADPH <-> (R)-2,3-Dihydroxy-3-methylpentanoate + NADP+ in the cytosol. Ketol-acid reductoisomerase (2-Acetolactate) (EC 1.1.1.86), encoded by k141_208_1.
- (R)-2,3-Dihydroxy-3-methylpentanoate -> (S)-3-Methyl-2-oxopentanoate + H2O in the cytosol. Dihydroxy-acid dehydratase (2,3-dihydroxy-3-methylpentanoate) (EC 4.2.1.9), encoded by k141_168_13.
- 2-Oxobutanoate + Hydroxy ethyl Thiamin diphosphate -> (S)-2-Aceto-2-hydroxybutanoate + Thiamine diphosphate in the cytosol. Isoleucine biosynthesi step i, encoded by k141_168_14 or (k141_208_2 and k141_27_42).